protein (wtscott31/megasphaera-mjr8396c-gem): trehalose degradation II (cytosolic)
Organism: Bifidobacterium adolescentis
37 reactions and 1 gene.

- D-Glucose + ATP => H+ + ADP + D-glucose-6-phosphate in the cytosol. ATP:D-glucose 6-phosphotransferase (EC 2.7.1.1, 2.7.1.2), encoded by WP_011743321.1.
- D-Glucose + ITP => H+ + D-glucose-6-phosphate + IDP in the cytosol. ITP:D-glucose 6-phosphotransferase (EC 2.7.1.1, 2.7.1.2), encoded by WP_011743321.1.
- ATP + D-Fructose => H+ + ADP + D-fructose-6-phosphate in the cytosol. ATP:D-fructose 6-phosphotransferase (EC 2.7.1.1, 2.7.1.2), encoded by WP_011743321.1.
- D-Fructose + ITP => H+ + IDP + D-fructose-6-phosphate in the cytosol. ITP:D-fructose 6-phosphotransferase (EC 2.7.1.1, 2.7.1.2), encoded by WP_011743321.1.
- D-Glucose + dATP => H+ + D-glucose-6-phosphate + dADP in the cytosol. dATP:D-glucose 6-phosphotransferase (EC 2.7.1.1, 2.7.1.2), encoded by WP_011743321.1.
- D-Fructose + dATP => H+ + D-fructose-6-phosphate + dADP in the cytosol. dATP:D-fructose 6-phosphotransferase (EC 2.7.1.1, 2.7.1.2), encoded by WP_011743321.1.
- ATP + D-Mannose => H+ + ADP + D-mannose-6-phosphate in the cytosol. ATP:D-mannose 6-phosphotransferase (EC 2.7.1.1, 2.7.1.2), encoded by WP_011743321.1.
- ITP + D-Mannose => H+ + IDP + D-mannose-6-phosphate in the cytosol. ITP:D-mannose 6-phosphotransferase (EC 2.7.1.1, 2.7.1.2), encoded by WP_011743321.1.
- dATP + D-Mannose => H+ + dADP + D-mannose-6-phosphate in the cytosol. dATP:D-mannose 6-phosphotransferase (EC 2.7.1.1, 2.7.1.2), encoded by WP_011743321.1.
- beta-D-Glucose + ATP => H+ + ADP + beta-D-Glucose 6-phosphate in the cytosol. ATP:beta-D-glucose 6-phosphotransferase (EC 2.7.1.1, 2.7.1.2), encoded by WP_011743321.1.
- ATP + GLUM => H+ + ADP + D-Glucosamine phosphate in the cytosol. ATP:D-glucosamine 6-phosphotransferase (EC 2.7.1.1, 2.7.1.2), encoded by WP_011743321.1.
- ITP + GLUM => H+ + IDP + D-Glucosamine phosphate in the cytosol. ITP:D-glucosamine 6-phosphotransferase (EC 2.7.1.1, 2.7.1.2), encoded by WP_011743321.1.
- dATP + GLUM => H+ + D-Glucosamine phosphate + dADP in the cytosol. dATP:D-glucosamine 6-phosphotransferase (EC 2.7.1.1, 2.7.1.2), encoded by WP_011743321.1.
- ATP + D-Hexose => ADP + D-Hexose 6-phosphate in the cytosol. ATP:D-hexose 6-phosphotransferase (EC 2.7.1.1, 2.7.1.2), encoded by WP_011743321.1.
- ITP + D-Hexose => IDP + D-Hexose 6-phosphate in the cytosol. ITP:D-hexose 6-phosphotransferase (EC 2.7.1.1, 2.7.1.2), encoded by WP_011743321.1.
- dATP + D-Hexose => dADP + D-Hexose 6-phosphate in the cytosol. dATP:D-hexose 6-phosphotransferase (EC 2.7.1.1, 2.7.1.2), encoded by WP_011743321.1.
- ATP + Sorbitol => H+ + ADP + Sorbitol 6-phosphate in the cytosol. ATP:D-hexose 6-phosphotransferase (EC 2.7.1.1, 2.7.1.2), encoded by WP_011743321.1.
- ITP + Sorbitol => H+ + IDP + Sorbitol 6-phosphate in the cytosol. ITP:D-hexose 6-phosphotransferase (EC 2.7.1.1, 2.7.1.2), encoded by WP_011743321.1.
- Sorbitol + dATP => H+ + dADP + Sorbitol 6-phosphate in the cytosol. dATP:D-hexose 6-phosphotransferase (EC 2.7.1.1, 2.7.1.2), encoded by WP_011743321.1.
- ITP + ALPHA-D-GLUCOSE => H+ + IDP + 6-O-phosphonato-alpha-D-glucopyranose in the cytosol. ITP:D-glucose 6-phosphotransferase (EC 2.7.1.1, 2.7.1.2), encoded by WP_011743321.1.
- beta-D-Glucose + ITP => H+ + IDP + beta-D-Glucose 6-phosphate in the cytosol. ITP:D-glucose 6-phosphotransferase (EC 2.7.1.1, 2.7.1.2), encoded by WP_011743321.1.
- ATP + D-Fructose => H+ + ADP + 6-O-phosphonato-beta-D-fructofuranose in the cytosol. ATP:D-fructose 6-phosphotransferase (EC 2.7.1.1, 2.7.1.2), encoded by WP_011743321.1.
- D-Fructose + ITP => H+ + IDP + 6-O-phosphonato-beta-D-fructofuranose in the cytosol. ITP:D-fructose 6-phosphotransferase (EC 2.7.1.1, 2.7.1.2), encoded by WP_011743321.1.
- dATP + ALPHA-D-GLUCOSE => H+ + dADP + 6-O-phosphonato-alpha-D-glucopyranose in the cytosol. dATP:D-glucose 6-phosphotransferase (EC 2.7.1.1, 2.7.1.2), encoded by WP_011743321.1.
- beta-D-Glucose + dATP => H+ + dADP + beta-D-Glucose 6-phosphate in the cytosol. dATP:D-glucose 6-phosphotransferase (EC 2.7.1.1, 2.7.1.2), encoded by WP_011743321.1.
- D-Fructose + dATP => H+ + dADP + 6-O-phosphonato-beta-D-fructofuranose in the cytosol. dATP:D-fructose 6-phosphotransferase (EC 2.7.1.1, 2.7.1.2), encoded by WP_011743321.1.
- ATP + ALPHA-D-MANNOSE => H+ + ADP + D-mannose-6-phosphate in the cytosol. ATP:D-mannose 6-phosphotransferase (EC 2.7.1.1, 2.7.1.2), encoded by WP_011743321.1.
- ATP + beta-D-Mannose => H+ + ADP + D-mannose-6-phosphate in the cytosol. ATP:D-mannose 6-phosphotransferase (EC 2.7.1.1, 2.7.1.2), encoded by WP_011743321.1.
- ITP + ALPHA-D-MANNOSE => H+ + IDP + D-mannose-6-phosphate in the cytosol. ITP:D-mannose 6-phosphotransferase (EC 2.7.1.1, 2.7.1.2), encoded by WP_011743321.1.
- ITP + beta-D-Mannose => H+ + IDP + D-mannose-6-phosphate in the cytosol. ITP:D-mannose 6-phosphotransferase (EC 2.7.1.1, 2.7.1.2), encoded by WP_011743321.1.
- dATP + ALPHA-D-MANNOSE => H+ + dADP + D-mannose-6-phosphate in the cytosol. dATP:D-mannose 6-phosphotransferase (EC 2.7.1.1, 2.7.1.2), encoded by WP_011743321.1.
- dATP + beta-D-Mannose => H+ + dADP + D-mannose-6-phosphate in the cytosol. dATP:D-mannose 6-phosphotransferase (EC 2.7.1.1, 2.7.1.2), encoded by WP_011743321.1.
- ATP + ALPHA-D-GLUCOSE => H+ + ADP + 6-O-phosphonato-alpha-D-glucopyranose in the cytosol. ATP:alpha-D-glucose 6-phosphotransferase (EC 2.7.1.1, 2.7.1.2), encoded by WP_011743321.1.
- ATP + beta-D-Glucosamine => H+ + ADP + D-Glucosamine phosphate in the cytosol. ATP:D-glucosamine 6-phosphotransferase (EC 2.7.1.1, 2.7.1.2), encoded by WP_011743321.1.
- ITP + beta-D-Glucosamine => H+ + IDP + D-Glucosamine phosphate in the cytosol. ITP:D-glucosamine 6-phosphotransferase (EC 2.7.1.1, 2.7.1.2), encoded by WP_011743321.1.
- dATP + beta-D-Glucosamine => H+ + D-Glucosamine phosphate + dADP in the cytosol. dATP:D-glucosamine 6-phosphotransferase (EC 2.7.1.1, 2.7.1.2), encoded by WP_011743321.1.
- ATP + FRUCTOSE => H+ + ADP + 6-O-phosphonato-beta-D-fructofuranose in the cytosol. ATP:D-fructose 6-phosphotransferase (EC 2.7.1.1, 2.7.1.2), encoded by WP_011743321.1.